Pathway: Pantothenate and CoA biosynthesis - Bacillus sp. LM 4-2
KEGG pathway balm00770
Organism: Bacillus sp. LM 4-2 (Prokaryotes > Bacteria > Bacilli > Bacillus)
Derived from the reference map by orthology, which does not show that the pathway is active here.
Class: Metabolism > Metabolism of cofactors and vitamins

## Pantothenate biosynthesis, valine/L-aspartate => pantothenate (module M00119, complete in this genome)
Step 1: L-Valine <=> 3-Methyl-2-oxobutanoic acid. L-Valine + 2-Oxoglutarate <=> 3-Methyl-2-oxobutanoic acid + L-Glutamate (R01214, EC 2.6.1.42). Catalysed by branched-chain amino acid aminotransferase: BsLM_3894, BsLM_0244.
Step 2: 3-Methyl-2-oxobutanoic acid => 2-Dehydropantoate. 5,10-Methylenetetrahydrofolate + 3-Methyl-2-oxobutanoic acid + H2O <=> Tetrahydrofolate + 2-Dehydropantoate (R01226, EC 2.1.2.11). Catalysed by 3-methyl-2-oxobutanoate hydroxymethyltransferase: BsLM_2186.
Step 3: 2-Dehydropantoate <=> (R)-Pantoate. (R)-Pantoate + NADP+ <=> 2-Dehydropantoate + NADPH + H+ (R02472, EC 1.1.1.169). Catalysed by 2-dehydropantoate 2-reductase: BsLM_1609, BsLM_1534.
Step 4: New starting compound: L-Aspartate => beta-Alanine. L-Aspartate <=> beta-Alanine + CO2 (R00489, EC 4.1.1.11). Catalysed by aspartate 1-decarboxylase: BsLM_2184.
Step 5: (R)-Pantoate + beta-Alanine => Pantothenate. ATP + (R)-Pantoate + beta-Alanine <=> AMP + Diphosphate + Pantothenate (R02473, EC 6.3.2.1). Catalysed by pantoate--beta-alanine ligase: BsLM_2185.

## Coenzyme A biosynthesis, pantothenate => CoA (module M00120, complete in this genome)
Step 1: Pantothenate => D-4'-Phosphopantothenate. ATP + Pantothenate <=> ADP + D-4'-Phosphopantothenate (R03018, EC 2.7.1.33). Catalysed by type I pantothenate kinase: BsLM_2329; type III pantothenate kinase: BsLM_0075.
Step 2: D-4'-Phosphopantothenate => (R)-4'-Phosphopantothenoyl-L-cysteine. CTP + D-4'-Phosphopantothenate + L-Cysteine <=> CMP + Diphosphate + (R)-4'-Phosphopantothenoyl-L-cysteine (R04231, EC 6.3.2.5). Catalysed by phosphopantothenoylcysteine decarboxylase / phosphopantothenate---cysteine ligase: BsLM_1668.
Step 3: (R)-4'-Phosphopantothenoyl-L-cysteine => Pantetheine 4'-phosphate. (R)-4'-Phosphopantothenoyl-L-cysteine <=> Pantetheine 4'-phosphate + CO2 (R03269, EC 4.1.1.36). Catalysed by phosphopantothenoylcysteine decarboxylase / phosphopantothenate---cysteine ligase: BsLM_1668.
Step 4: Pantetheine 4'-phosphate <=> Dephospho-CoA. ATP + Pantetheine 4'-phosphate <=> Diphosphate + Dephospho-CoA (R03035, EC 2.7.7.3). Catalysed by pantetheine-phosphate adenylyltransferase: BsLM_1599.
Step 5: Dephospho-CoA => CoA. ATP + Dephospho-CoA <=> ADP + CoA (R00130, EC 2.7.1.24). Catalysed by dephospho-CoA kinase: BsLM_2885.

## Further reactions
- 3-Aminopropanal => beta-Alanine. 3-Aminopropanal + NAD+ + H2O <=> beta-Alanine + NADH + H+ (R00904, EC 1.2.1.3). Catalysed by aldehyde dehydrogenase (NAD+): BsLM_3830, BsLM_4030, BsLM_3922, BsLM_2053.
- CoA + Apo-[acyl-carrier protein] => Acyl-carrier protein + Adenosine 3',5'-bisphosphate. CoA + Apo-[acyl-carrier protein] <=> Adenosine 3',5'-bisphosphate + Acyl-carrier protein (R01625, EC 2.7.8.7, 2.7.8.-). Catalysed by holo-[acyl-carrier protein] synthase: BsLM_0488; 4'-phosphopantetheinyl transferase: BsLM_0373.
- Pyruvate => (S)-2-Acetolactate. (S)-2-Acetolactate + CO2 <=> 2 Pyruvate (R00226, EC 2.2.1.6). Catalysed by acetolactate synthase I/II/III large subunit: BsLM_2809, BsLM_3618; acetolactate synthase I/III small subunit: BsLM_2808.
- (S)-2-Acetolactate => (R)-2,3-Dihydroxy-3-methylbutanoate. (R)-2,3-Dihydroxy-3-methylbutanoate + NADP+ <=> (S)-2-Acetolactate + NADPH + H+ (R04439, EC 1.1.1.86). Catalysed by ketol-acid reductoisomerase: BsLM_2807.
- (R)-2,3-Dihydroxy-3-methylbutanoate => 3-Methyl-2-oxobutanoic acid. (R)-2,3-Dihydroxy-3-methylbutanoate <=> 3-Methyl-2-oxobutanoic acid + H2O (R04441, EC 4.2.1.9). Catalysed by dihydroxy-acid dehydratase: BsLM_2129.
- Pantetheine => Pantetheine 4'-phosphate. ATP + Pantetheine <=> ADP + Pantetheine 4'-phosphate (R02971, EC 2.7.1.33). Catalysed by type I pantothenate kinase: BsLM_2329; type III pantothenate kinase: BsLM_0075.
- N-((R)-Pantothenoyl)-L-cysteine => (R)-4'-Phosphopantothenoyl-L-cysteine. ATP + N-((R)-Pantothenoyl)-L-cysteine <=> ADP + (R)-4'-Phosphopantothenoyl-L-cysteine (R04391, EC 2.7.1.33). Catalysed by type I pantothenate kinase: BsLM_2329; type III pantothenate kinase: BsLM_0075.

## Modules complete in this genome
- Valine/isoleucine biosynthesis, pyruvate => valine / 2-oxobutanoate => isoleucine (M00019)
- Pantothenate biosynthesis, valine/L-aspartate => pantothenate (M00119)
- Coenzyme A biosynthesis, pantothenate => CoA (M00120)
